AGORA2 Escherichia coli 99 0670: Vitamin B2 metabolism
Organism: Escherichia coli 99 0670
15 reactions and 20 genes.

- D-ribulose 5-phosphate(2-) -> 3,4-dihydroxy-2-butanone 4-phosphate + Formate + H+ in the cytosol. 3,4-Dihydroxy-2-butanone-4-phosphate synthase (EC 4.1.99.12), encoded by 1005423.3.4020_6.peg.
- 4-(1-D-Ribitylamino)-5-aminouracil + 3,4-dihydroxy-2-butanone 4-phosphate -> 6,7-Dimethyl-8-(1-D-ribityl)lumazine + 2 H2O + phosphate in the cytosol. riboflavin synthase (EC 2.5.1.9), encoded by 1005423.3.743_8.peg.
- 2 6,7-Dimethyl-8-(1-D-ribityl)lumazine -> 4-(1-D-Ribitylamino)-5-aminouracil + Riboflavin in the cytosol. riboflavin synthase (EC 2.5.1.9), encoded by 1005423.3.2468_10.peg.
- ATP + Riboflavin -> ADP + FMN + H+ in the cytosol. Riboflavin Kinase (EC 2.7.1.26), encoded by 1005423.3.284_19_17.peg.
- FMN + H2O -> phosphate + Riboflavin in the cytosol. Acid Phosphatase (FMN) (EC 3.1.3.2), encoded by WP_000114286.1 or WP_000985542.1.
- ATP + FMN + H+ -> FAD + Diphosphate in the cytosol. FMN Adenylyltransferase (EC 2.7.7.2), encoded by 1005423.3.284_19_17.peg.
- FMN + H+ + NADH -> Reduced FMN + NAD+ in the cytosol. FMN reductase (EC 1.5.1.29), encoded by WP_001028088.1 or BC77_RS17720.
- 2,5-Diamino-6-(ribosylamino)-4-(3H)-pyrimidinone 5-phosphate + H2O + H+ -> 5-Amino-6-(5-phosphoribosylamino)uracil + Ammonium in the cytosol. diaminohydroxyphosphoribosylaminopryrimidine deaminase (25drapp) (EC 3.5.4.26), encoded by 1005423.3.742_2_5.peg.
- 5-Amino-6-(5-phosphoribosylamino)uracil + H+ + NADPH -> 5-Amino-6-(5-phosphoribitylamino)uracil + NADP+ in the cytosol. 5-amino-6-(5-phosphoribosylamino)uracil reductase (EC 1.1.1.193), encoded by 1005423.3.742_2_5.peg.
- 5-Amino-6-(5-phosphoribitylamino)uracil + H2O -> 4-(1-D-Ribitylamino)-5-aminouracil + phosphate in the cytosol. pyrimidine phosphatase (EC 3.1.3.-), encoded by WP_001302045.1.
- 4 Fe2+ + 4 H+ + O2 -> 4 Fe3+ + 2 H2O in the cytosol. Ferroxidase (EC 1.16.3.1), encoded by BC77_RS18400.
- GTP + 3 H2O -> 2,5-Diamino-6-hydroxy-4-(5-phosphoribosylamino)-pyrimidine + Formate + 2 H+ + Diphosphate in the cytosol. GTP cyclohydrolase II (EC 3.5.4.25), encoded by 1005423.3.2054.peg.
- 2,5-Diamino-6-hydroxy-4-(5-phosphoribosylamino)-pyrimidine + H2O + H+ -> 5-Amino-6-(5-phosphoribosylamino)uracil + Ammonium in the cytosol. diaminohydroxyphosphoribosylaminopyrimidine deaminase (EC 3.5.4.26), encoded by (BC77_RS20475 and BC77_RS20475) or (WP_000012247.1 or BC77_RS06485).
- ATP + GTP -> AMP + Guanosine 3-diphosphate 5-triphosphate + H+ in the cytosol. GTP diphosphokinase (EC 2.7.6.5), encoded by BC77_RS07035 or BC77_RS03020 or WP_000226815.1.
- H2O + NMN -> phosphate + N-Ribosylnicotinamide in the cytosol. 5-Nucleotidase (dTMP) (EC 3.1.3.35, 3.1.3.5, 3.1.3.89), encoded by BC77_RS20140 or BC77_RS01060.

Genes: WP_000114286.1, WP_000985542.1, 1005423.3.742_2_5.peg, 1005423.3.4020_6.peg, BC77_RS20475, WP_000012247.1, BC77_RS06485, BC77_RS18400, 1005423.3.284_19_17.peg, WP_001028088.1, BC77_RS17720, 1005423.3.2054.peg, BC77_RS07035, BC77_RS03020, WP_000226815.1, BC77_RS20140, BC77_RS01060, WP_001302045.1, 1005423.3.743_8.peg, 1005423.3.2468_10.peg